One subsystem of complete metabolite info (LewisLabUCSD/celegans_reconciliation), a genome-scale metabolic model of an organism or community that the file does not name: 9 reactions and 6 genes.

- h_i [cytosol] + 2-Phosphoglycolate [cytosol] => phenanthrene [cytosol] + Glycerol 3-phosphate [extracellular space]. phosphoglycolate phosphatase, encoded by C53A3.2 or F44E7.2 or K09H11.7.
- nrdh_ox [extracellular space] + Glycerol 3-phosphate [extracellular space] => Carbonic acid [nucleus] + Glutaryl-CoA mitochondria [mitochondrion]. Glycolate:oxygen 2-oxidoreductase, encoded by F41E6.5.
- h_i [cytosol] + Glutaryl-CoA mitochondria [mitochondrion] + Acetyl-CoA [cytosol] => Guanine [mitochondrion] + CO2 [nucleus] + m9nag2dp [cytosol]. malate synthase, encoded by icl-1.
- hoxhccoa [nucleus] + Guanine [mitochondrion] => Carbon monoxide [extracellular space] + gbside [extracellular space]. hydroxypyruvate decarboxylase, encoded by unknown gene.
- hxdcenal [cytosol] <=> Glutaryl-CoA mitochondria [mitochondrion] + Stearoyl-CoA (n-C18:0CoA) [cytosol]. isocitrate lyase, encoded by icl-1.
- hyd5prop [cytosol] <=> Glutaryl-CoA mitochondria [nucleus] + Stearoyl-CoA (n-C18:0CoA) [nucleus]. isocitrate lyase, encoded by icl-1.
- Carbonic acid [extracellular space] + Glutaryl-CoA mitochondria [nucleus] + Acetyl-CoA [mitochondrion] => L-Gulono-1,4-lactone [cytosol] + CoA [extracellular space] + mag [cytosol]. malate synthase, encoded by icl-1.
- hoxiccoa [cytosol] + L-Gulono-1,4-lactone [cytosol] => CO2 [extracellular space] + Glycolaldehyde [extracellular space]. hydroxypyruvate decarboxylase, encoded by unknown gene.
- 2-Phosphoglycolate => in the cytosol. Phosphoglycolic acid sink, encoded by NA.

Genes: F41E6.5, C53A3.2, F44E7.2, K09H11.7, icl-1, NA

Subsystem: Glyoxylate and dicarboxylate metabolism